One subsystem of iBsu1147_modify-checkpoint (tibbdc/ecBSU1), a genome-scale metabolic model of Bacillus subtilis subsp. subtilis str. 168: 3 reactions and 4 genes.
The model file names no subsystems; reactions are grouped by the subsystem or pathway that their identifiers have in BiGG, VMH, KEGG or MetaCyc, so a group may be only a fragment of its pathway.

- Isopentenyl diphosphate ⇌ Dimethylallyl diphosphate in the cytosol. Isopentenyl-diphosphate delta-isomerase, FMN-dependent (EC 5.3.3.2), encoded by fni.
- trans,trans-Farnesyl diphosphate + Isopentenyl diphosphate → Geranylgeranyl diphosphate + Pyrophosphate in the cytosol. Heptaprenyl diphosphate synthase component II (EC 2.5.1.30);Heptaprenyl diphosphate synthase component I (EC 2.5.1.30)(BSU22760), encoded by hepT and hepS.
- 2-C-Methyl-D-erythritol 2,4-cyclodiphosphate + Protein dithiol → 1-Hydroxy-2-methyl-2-butenyl 4-diphosphate + H2O + Protein disulfide in the cytosol. 1-hydroxy-2-methyl-2-(E)-butenyl 4-diphosphate synthase (EC 1.17.4.3), encoded by ispG.

Subsystem: Biosynthesis of steroids